One subsystem of 1965562.0 (lanl/friendlyNets), a genome-scale metabolic model of Lachnoclostridium sp. An14: 3 reactions and 5 genes.
The model file names no subsystems; reactions are grouped by the subsystem or pathway that their identifiers have in BiGG, VMH, KEGG or MetaCyc, so a group may be only a fragment of its pathway.

1. alanine racemase, EC 5.1.1.1
   L-Alanine <-> D-Alanine  (cytosol)
   Genes: WP_087224268.1 or WP_087222600.1 or WP_087218182.1

2. D-Alanine:2-oxoglutarate aminotransferase, EC 2.6.1.21
   D-Alanine + 2-Oxoglutarate <-> D-Glutamate + Pyruvate  (cytosol)
   Genes: WP_087219988.1

3. D-AlanineD-Alanine ligase (ADP-forming), EC 6.3.2.4
   ATP + 2 D-Alanine -> ADP + Phosphate + H+ + Ala-Ala  (cytosol)
   Genes: WP_204248544.1

Genes: WP_087219988.1, WP_087224268.1, WP_087222600.1, WP_087218182.1, WP_204248544.1

Subsystem: D-Alanine metabolism